Escherichia_coli_K12_SEED_model (yw595/SEED): Pantothenate and CoA biosynthesis
Organism: Escherichia coli K-12
11 reactions and 11 genes.
The model file names no subsystems; reactions are grouped by the subsystem or pathway that their identifiers have in BiGG, VMH, KEGG or MetaCyc, so a group may be only a fragment of its pathway.

reaction | equation | compartment | EC | gene rule | PMID
2-Acetolactate pyruvate-lyase (carboxylating) | 2 Pyruvate + H+ → CO2 + ALCTT | cytosol | 4.1.3.18 | (b0077andb0078)or(b3670andb3671) | -
2,3-Dihydroxy-3-methylbutanoate:NADP+ oxidoreductase (isomerizing) | NADPH + H+ + ALCTT ⇌ NADP + 2,3-Dihydroxy-isovalerate | cytosol | 1.1.1.86 | ilvC [b3774] | -
2,3-Dihydroxy-3-methylbutanoate hydro-lyase | 2,3-Dihydroxy-isovalerate → H2O + 3-Methyl-2-oxobutanoate | cytosol | 4.2.1.9 | ilvD [b3771] | -
5,10-Methylenetetrahydrofolate:3-methyl-2-oxobutanoate | H2O + 3-Methyl-2-oxobutanoate + 5-10-Methylenetetrahydrofolate ⇌ Tetrahydrofolate + 2-Dehydropantoate | cytosol | 2.1.2.11 | panB [b0134] | -
(R)-Pantoate:NADP+ 2-oxidoreductase | NADP + Pantoate ⇌ NADPH + H+ + 2-Dehydropantoate | cytosol | 1.1.1.169 | b0425orb3774 | -
CoA:apo-[acyl-carrier-protein] pantetheinephosphotransferase | CoA + apo-ACP ⇌ Adenosine 3-5-bisphosphate + ACP | cytosol | 2.7.8.-, 2.7.8.7 | b2563orb3475 | -
ATP:pantothenate 4'-phosphotransferase | ATP + PAN ⇌ ADP + 4-phosphopantothenate | cytosol | 2.7.1.33 | coaA [b3974] | -
phosphopantothenate-cysteine ligase | CTP + L-Cysteine + 4-phosphopantothenate → PPi + CMP + (R)-4'-Phosphopantothenoyl-L-cysteine | cytosol | 6.3.2.5 | dfp [b3639] | -
N-[(R)-4'-Phosphopantothenoyl]-L-cysteine carboxy-lyase | H+ + (R)-4'-Phosphopantothenoyl-L-cysteine → CO2 + Phosphopantetheine | cytosol | 4.1.1.36 | dfp [b3639] | -
ATP:pantetheine-4'-phosphate adenylyltransferase | ATP + Phosphopantetheine ⇌ PPi + Dephospho-CoA | cytosol | 2.7.7.3 | coaD [b3634] | -
ATP:dephospho-CoA 3'-phosphotransferase | ATP + Dephospho-CoA → ADP + CoA | cytosol | 2.7.1.24 | coaE [b0103] | -

Genes: b0077andb0078, b3670andb3671, b2563orb3475, ilvD, coaE, b0425orb3774, ilvC, panB, coaA, dfp, coaD